One subsystem of Results_151012_ethanol_0.25_iMM904_NADcorrected_1127_FTHFLm_YPEtoh_g_m_n_c (tlawrence3/Tasmanian-Devil), a genome-scale metabolic model of Saccharomyces cerevisiae S288C: 5 reactions and 7 genes.
The model file names no subsystems; reactions are grouped by the subsystem or pathway that their identifiers have in BiGG, VMH, KEGG or MetaCyc, so a group may be only a fragment of its pathway.

1. L-alanine transaminase, EC 2.6.1.2
   2_Oxoglutarate + L_Alanine <-> L_Glutamate + Pyruvate  (cytosol)
   Genes: ALT2 [YDR111C]

2. Aspartate transaminase, EC 2.6.1.1
   2_Oxoglutarate + L_Aspartate <-> L_Glutamate + Oxaloacetate  (cytosol)
   Genes: AAT2 [YLR027C]

3. R_ARGSSr
   L_Aspartate + L_Citrulline <-> N omega L Arginino succinate  (cytosol)
   Genes: ARG1 [YOL058W]

4. R_ASADi
   4 Phospho L aspartate -> L Aspartate 4 semialdehyde  (cytosol)
   Genes: HOM2 [YDR158W]

5. Asparagine synthase (glutamine-hydrolysing), EC 6.3.5.4
   L_Aspartate + L_Glutamine -> L_Asparagine + L_Glutamate  (cytosol)
   Genes: YML096W or ASN2 [YGR124W] or ASN1 [YPR145W]

Subsystem: Alanine and Aspartate Metabolism